Lactobacillus sp. UMNPBX18 (Tjmoutinho/Lactobacillus), a genome-scale metabolic model of Lactobacillus sp. UMNPBX18: subsystems with one or two reactions
The model file names no subsystems; reactions are grouped by the subsystem or pathway that their identifiers have in BiGG, VMH, KEGG or MetaCyc, so a group may be only a fragment of its pathway.

- H2O + LacCer <-> Galactose + Glucocerebroside in the cytosol. beta-D-Galactosyl-1,4-beta-D-glucosylceramide galactohydrolase (EC 3.2.1.23), encoded by 2042029_._3_._peg_._2086.
- H2O + LacCer <-> beta D-Galactose + Glucocerebroside in the cytosol. beta-D-Galactosyl-1,4-beta-D-glucosylceramide galactohydrolase (EC 3.2.1.23), encoded by 2042029_._3_._peg_._2086.
Subsystem: Sphingolipid metabolism

- NADP + (S)-3-Hydroxybutyryl-CoA <-> NADPH + H+ + Acetoacetyl-CoA in the cytosol. (S)-3-Hydroxybutanoyl-CoA:NADP+ oxidoreductase (EC 1.1.1.157), encoded by 2042029_._3_._peg_._1606 or 2042029_._3_._peg_._1606.
Subsystem: Benzoate degradation

- H2O + NAD + trans-2-Methyl-5-isopropylhexa-2,5-dienal <-> NADH + 2 H+ + trans-2-Methyl-5-isopropylhexa-2,5-dienoic acid in the cytosol. trans-2-Methyl-5-isopropylhexa-2,5-dienal dehydrogenase (EC 1.2.1.-), encoded by 2042029_._3_._peg_._1954.
- H2O + NAD + cis-2-Methyl-5-isopropylhexa-2,5-dienal <-> NADH + 2 H+ + cis-2-Methyl-5-isopropylhexa-2,5-dienoic acid in the cytosol. cis-2-Methyl-5-isopropylhexa-2,5-dienal dehydrogenase (EC 1.2.1.-), encoded by 2042029_._3_._peg_._1954.
Subsystem: Limonene and pinene degradation

- S-Ribosylhomocysteine -> Homocysteine + 4-5-dihydroxy-2-3-pentanedione in the cytosol. S-ribosylhomocysteine lyase (EC 4.4.1.21), encoded by 2042029_._3_._peg_._2181.
Subsystem: S-adenosyl-L-methionine cycle I

- ATP + D-fructose-6-phosphate <-> ADP + H+ + D-fructose-1,6-bisphosphate in the cytosol. ATP:D-fructose-6-phosphate 1-phosphotransferase (EC 2.7.1.11), encoded by 2042029_._3_._peg_._1286 or 2042029_._3_._peg_._142.
- D-fructose-1,6-bisphosphate <-> Glycerone-phosphate + Glyceraldehyde3-phosphate in the cytosol. D-fructose-1,6-bisphosphate D-glyceraldehyde-3-phosphate-lyase (glycerone-phosphate-forming) (EC 4.1.2.13), encoded by 2042029_._3_._peg_._1044.
Subsystem: Methane metabolism

- ATP + CoA + Citrate <-> ADP + Phosphate + Acetyl-CoA + Oxaloacetate in the cytosol. acetyl-CoA:oxaloacetate C-acetyltransferase [(pro-S)-carboxymethyl-forming, ADP-phosphorylating] (EC 2.3.3.8), encoded by 2042029_._3_._peg_._2192 or 2042029_._3_._peg_._2193.
- L-Malate <-> H2O + Fumarate in the cytosol. (S)-malate hydro-lyase (fumarate-forming) (EC 4.2.1.2), encoded by 2042029_._3_._peg_._509.
Subsystem: Citrate cycle (TCA cycle)

- H2O + PPi -> 2 Phosphate + H+ in the cytosol. diphosphate phosphohydrolase (EC 3.6.1.1), encoded by 2042029_._3_._peg_._1191.
Subsystem: (aminomethyl)phosphonate degradation

- CTP + Ciliatine <-> PPi + H+ + CMPciliatine in the cytosol. CTP:ethanolamine-phosphate cytidylyltransferase (EC 2.7.7.14), encoded by 2042029_._3_._peg_._1067.
Subsystem: Phosphonate and phosphinate metabolism

- D-Mucic acid -> H2O + 5-Dehydro-4-deoxy-D-glucarate in the cytosol. galactarate hydro-lyase (5-dehydro-4-deoxy-D-glucarate-forming) (EC 4.2.1.42), encoded by 2042029_._3_._peg_._2134.
- Phosphate + H+ + GDP-L-galactose <-> GDP + L-Galactose 1-phosphate in the cytosol. rxn07493 (EC 2.7.7.-, 2.7.7.69), encoded by 2042029_._3_._peg_._1173.
Subsystem: Ascorbate and aldarate metabolism

- ATP + Acetate <-> ADP + Acetylphosphate in the cytosol. ATP:acetate phosphotransferase (EC 2.7.2.1, 2.7.2.15), encoded by 2042029_._3_._peg_._623.
- Phosphate + Acetyl-CoA <-> CoA + Acetylphosphate in the cytosol. acetyl-CoA:phosphate acetyltransferase (EC 2.3.1.8), encoded by 2042029_._3_._peg_._238.
Subsystem: Taurine and hypotaurine metabolism

- H2O + Inositol 1-phosphate -> Phosphate + L-Inositol in the cytosol. 1D-myo-Inositol 1-phosphate phosphohydrolase (EC 3.1.3.25), encoded by 2042029_._3_._peg_._351.
- H2O + Inositol 4-phosphate -> Phosphate + L-Inositol in the cytosol. 1D-myo-Inositol 4-phosphate phosphohydrolase (EC 3.1.3.25), encoded by 2042029_._3_._peg_._351.
Subsystem: Inositol phosphate metabolism

- H2O + NAD + beta-Alanopine <-> NADH + Pyruvate + H+ + beta-Alanine in the cytosol. N-(D-1-carboxyethyl)-beta-alanine:NAD+ oxidoreductase (beta-alanine-forming) (EC 1.5.1.26), encoded by 2042029_._3_._peg_._1176.
Subsystem: pyruvate fermentation to opines

- H2O + 2 H+ + Citrulline <-> CO2 + NH3 + Ornithine in the cytosol. L-Citrulline N5-carbamoyldihydrolase (EC 3.5.1.20), encoded by 2042029_._3_._peg_._1136.
Subsystem: L-proline biosynthesis II (from arginine)

- S-Adenosyl-L-methionine + Cycloartenol <-> S-Adenosyl-homocysteine + H+ + 24-Methylenecycloartanol in the cytosol. rxn07312 (EC 2.1.1.41), encoded by 2042029_._3_._peg_._1175.
- S-Adenosyl-L-methionine + Zymosterol <-> S-Adenosyl-homocysteine + H+ + Fecosterol in the cytosol. S-Adenosyl-L-methionine:zymosterol C-methyltransferase (EC 2.1.1.41), encoded by 2042029_._3_._peg_._1175.
Subsystem: Steroid biosynthesis

- 2 Sucrose <-> D-Glucose + 1F-beta-D-Fructosylsucrose in the cytosol. sucrose:sucrose 1'-beta-D-fructosyltransferase (EC 2.4.1.99), encoded by 2042029_._3_._peg_._1505 or 2042029_._3_._peg_._1787.
Subsystem: fructan biosynthesis

- Glycerol [cytosol] <-> Glycerol [extracellular]. glycerol transport in/out via diffusion reversible, encoded by 2042029_._3_._peg_._49.
Subsystem: glycerol degradation I

- ATP + Dephospho-CoA <-> Adenine + 2'-(5''-triphosphoribosyl)-3'-dephospho-CoA in the cytosol. ATP:3'-dephospho-CoA 5-triphosphoribosyltransferase (EC 2.4.2.52, 2.7.8.25), encoded by 2042029_._3_._peg_._2258.
Subsystem: citrate lyase activation

- L-Arginine + Glyceraldehyde3-phosphate <-> Phosphate + H+ + L-N2-(2-Carboxyethyl)arginine in the cytosol. rxn03762 (EC 2.5.1.66), encoded by 2042029_._3_._peg_._1035 or 2042029_._3_._peg_._2244.
Subsystem: Clavulanic acid biosynthesis

- Sedoheptulose 1,7-bisphosphate <-> Glycerone-phosphate + D-Erythrose4-phosphate in the cytosol. Sedoheptulose 1,7-bisphosphate D-glyceraldehyde-3-phosphate-lyase (EC 4.1.2.-, 4.1.2.13), encoded by 2042029_._3_._peg_._1044.
- Phosphate + D-fructose-6-phosphate -> H2O + Acetylphosphate + D-Erythrose4-phosphate in the cytosol. D-fructose-6-phosphate D-erythrose-4-phosphate-lyase (adding phosphate; acetyl-phosphate-forming) (EC 4.1.2.22), encoded by 2042029_._3_._peg_._1008.
Subsystem: Carbon fixation in photosynthetic organisms

- H2O + Benzamide -> NH3 + Benzoate in the cytosol. Acylamide aminohydrolase (EC 3.5.1.4), encoded by 2042029_._3_._peg_._1997.
Subsystem: Aminobenzoate degradation

- NADP + 3-Hydroxybutanoyl-CoA <-> NADPH + 2 H+ + Acetoacetyl-CoA in the cytosol. (S)-3-Hydroxybutanoyl-CoA:NADP+ oxidoreductase (EC 1.1.1.157, 1.1.1.36), encoded by 2042029_._3_._peg_._1606.
Subsystem: acetyl-CoA fermentation to butanoate II

- H2O + Acetyl-CoA + Acetoacetyl-CoA -> CoA + H+ + HMG-CoA in the cytosol. acetyl-CoA:acetoacetyl-CoA C-acetyltransferase (thioester-hydrolysing, carboxymethyl-forming) (EC 2.3.3.10, 4.1.3.5), encoded by 2042029_._3_._peg_._497.
Subsystem: Synthesis and degradation of ketone bodies

- D-Glucose [extracellular] + H+ [extracellular] <-> D-Glucose [cytosol] + H+ [cytosol]. D-glucose transport in via proton symport, encoded by 2042029_._3_._peg_._246.
Subsystem: 1,3-propanediol biosynthesis (engineered)

- CMP + 2 H+ + Plasmenylethanolamine <-> CDPethanolamine + 1-Alkenyl-2-acylglycerol in the cytosol. rxn07261 (EC 2.7.8.1), encoded by 2042029_._3_._peg_._1923.
- CDPethanolamine + 1-Alkyl-2-acylglycerol <-> CMP + 2 H+ + 1-Alkyl-2-acylglycerophosphoethanolamine in the cytosol. CDPethanolamine:1-alkyl-2-acylglycerol ethanolaminephosphotransferase (EC 2.7.8.1), encoded by 2042029_._3_._peg_._1923.
Subsystem: Ether lipid metabolism

- ATP + Lipoate <-> PPi + Lipoyl-AMP in the cytosol. ATP:lipoate adenylyltransferase (EC 2.7.7.63), encoded by 2042029_._3_._peg_._1016.
Subsystem: Lipoic acid metabolism

- UDP-galactose + Undecaprenylphosphate <-> UMP + alpha-D-Galactosyl-diphosphoundecaprenol in the cytosol. UDP galactose:undecaprenyl-phosphate galactose phosphotransferase (EC 2.7.8.6), encoded by 2042029_._3_._peg_._1314 or 2042029_._3_._peg_._2077.
Subsystem: succinoglycan biosynthesis

- H2O + NAD + 1-Hydroxy-2-naphthaldehyde <-> NADH + 2 H+ + 1-Hydroxy-2-naphthoate in the cytosol. rxn03921 (EC 1.2.1.-), encoded by 2042029_._3_._peg_._1954.
- H2O + NAD + o-Formylbenzoic acid <-> NADH + 2 H+ + Phthalate in the cytosol. 2-formylbenzoate:NAD+ oxidoreductase (EC 1.2.1.78), encoded by 2042029_._3_._peg_._1954.
Subsystem: Polycyclic aromatic hydrocarbon degradation

- 2-Oxo-6-aminocaproate -> H2O + H+ + delta1-Piperideine-2-carboxylate in the cytosol. 6-Amino-2-oxohexanoate cyclation, no gene assigned.
- H2O + NADP + Lysopine <-> NADPH + Pyruvate + L-Lysine + H+ in the cytosol. N2-(D-1-carboxylethyl)-L-lysine:NADP+ oxidoreductase (L-lysine-forming) (EC 1.5.1.16), encoded by 2042029_._3_._peg_._1101 or 2042029_._3_._peg_._1510.
Subsystem: Lysine degradation

- NAD + trans-3-Chloro-2-propene-1-ol <-> NADH + H+ + 3-Chloroallyl aldehyde in the cytosol. trans-3-Chloro-2-propene-1-ol:NAD+ oxidoreductase (EC 1.1.1.1), encoded by 2042029_._3_._peg_._1335 or 2042029_._3_._peg_._2217 or 2042029_._3_._peg_._513.
- NAD + cis-3-Chloro-2-propene-1-ol <-> NADH + H+ + cis-3-Chloroallyl aldehyde in the cytosol. cis-3-Chloro-2-propene-1-ol:NAD+ oxidoreductase (EC 1.1.1.1), encoded by 2042029_._3_._peg_._1335 or 2042029_._3_._peg_._2217 or 2042029_._3_._peg_._513.
Subsystem: Chloroalkane and chloroalkene degradation

- S-Adenosyl-L-methionine + Apigenin <-> S-Adenosyl-homocysteine + H+ + Acacetin in the cytosol. S-Adenosyl-L-methionine:5,7,4'-trihydroxyflavone 4'-O-methyltransferase (EC 2.1.1.75), encoded by 2042029_._3_._peg_._2092.
Subsystem: Flavone and flavonol biosynthesis

- Isopentenyldiphosphate + Farnesyldiphosphate -> PPi + H+ + trans,trans,cis-Geranylgeranyl diphosphate in the cytosol. Farnesyl diphosphate:Isopentenyl diphosphate farnesyl cistransferase (EC 2.5.1.-), encoded by 2042029_._3_._peg_._388.
Subsystem: rubber biosynthesis

- beta-Alanyl-CoA <-> NH3 + Acrylyl-CoA in the cytosol. beta-alanyl-CoA ammonia-lyase (acryloyl-CoA-forming) (EC 4.3.1.6), encoded by 2042029_._3_._peg_._1138 or 2042029_._3_._peg_._1139.
- L-Aspartate + H+ -> CO2 + beta-Alanine in the cytosol. L-aspartate 1-carboxy-lyase (beta-alanine-forming) (EC 4.1.1.11, 4.1.1.15), encoded by 2042029_._3_._peg_._1426.
Subsystem: beta-Alanine metabolism

- H2O + NADP + Nitrite <-> NADPH + H+ + Nitrate in the cytosol. nitrite:NADP+ oxidoreductase (EC 1.7.1.2, 1.7.1.3), encoded by 2042029_._3_._peg_._2048.
Subsystem: Nitrogen metabolism

- NAD + Glycine + Tetrahydrofolate <-> NADH + CO2 + NH3 + 5-10-Methylenetetrahydrofolate in the cytosol. glycine synthase (EC 1.4.4.2, 1.8.1.4, 2.1.2.10), encoded by 2042029_._3_._peg_._1239.
Subsystem: Glyoxylate and dicarboxylate metabolism

- DMAPP + Leachianone G <-> PPi + H+ + Sophoraflavanone G in the cytosol. dimethylallyl-diphosphate:leachianone-G 2''-dimethylallyltransferase (EC 2.5.1.71), encoded by 2042029_._3_._peg_._120.
Subsystem: sophoraflavanone G biosynthesis

- NAD + 6-Phospho-D-gluconate <-> NADH + CO2 + D-Ribulose5-phosphate in the cytosol. rxn11040 (EC 1.1.1.343, 1.1.1.44), encoded by 2042029_._3_._peg_._536.
Subsystem: heterolactic fermentation

- ADP [cytosol] + Phosphate [cytosol] + 4 H+ [extracellular] <-> H2O [cytosol] + ATP [cytosol] + 3 H+ [cytosol]. F(1)-ATPase (EC 3.6.3.14, 7.1.2.2), encoded by 2042029_._3_._peg_._2247 and 2042029_._3_._peg_._2248 and 2042029_._3_._peg_._2249 and 2042029_._3_._peg_._2250.
Subsystem: ATP biosynthesis

- L-Alanine <-> D-Alanine in the cytosol. alanine racemase (EC 5.1.1.1), encoded by 2042029_._3_._peg_._565 or 2042029_._3_._peg_._1789.
- ATP + 2 D-Alanine -> ADP + Phosphate + H+ + Ala-Ala in the cytosol. D-AlanineD-Alanine ligase (ADP-forming) (EC 6.3.2.4), no gene assigned.
Subsystem: D-Alanine metabolism

- CTP + KDO -> PPi + H+ + CMP-KDO in the cytosol. CTP:3-deoxy-D-manno-octulosonate cytidylyltransferase (EC 2.7.7.38), encoded by 2042029_._3_._peg_._387.
Subsystem: Lipopolysaccharide biosynthesis

- D-Lactate + Ubiquinone-8 -> Pyruvate + Ubiquinol-8 in the cytosol. D-lactate dehydrogenase (EC 1.1.-.-, 1.1.2.4, 1.1.5.-), encoded by 2042029_._3_._peg_._1634 or 2042029_._3_._peg_._2129 or 2042029_._3_._peg_._393 or 2042029_._3_._peg_._50.
Subsystem: superpathway of methylglyoxal degradation

- NADH + H+ + Ubiquinone-8 -> NAD + Ubiquinol-8 in the cytosol. dihydronicotinamide adenine dinucleotide-coenzyme Q reductase (EC 1.6.5.2, 1.6.5.3, 1.6.5.9), encoded by 2042029_._3_._peg_._1414.
Subsystem: aerobic respiration I (cytochrome c)

- H2O + 2'-Hydroxybiphenyl-2-sulfinate <-> Sulfite + 2-Biphenylol in the cytosol. 2'-hydroxybiphenyl-2-sulfinate sulfohydrolase (EC 3.13.1.3), encoded by 2042029_._3_._peg_._2214.
Subsystem: dibenzothiophene desulfurization

- H2O + 3-Ketolactose <-> beta-D-Glucose + 3-Keto-beta-D-galactose in the cytosol. 3-Ketolactose galactohydrolase (EC 3.2.1.23), encoded by 2042029_._3_._peg_._2086.
Subsystem: lactose degradation II

- NAD + (Hydroxymethylphenyl)succinyl-CoA <-> NADH + H+ + Benzoylsuccinyl-CoA in the cytosol. (3S)-3-Hydroxyacyl-CoA:NAD+ oxidoreductase (EC 1.1.1.35), encoded by 2042029_._3_._peg_._1606.
Subsystem: Toluene degradation

- Violaxanthin <-> Neoxanthin in the cytosol. violaxanthin-neoxanthin isomerase (epoxide-opening) (EC 5.3.99.9), encoded by 2042029_._3_._peg_._1236 or 2042029_._3_._peg_._1776.
- 9'-cis-Neoxanthin <-> 9-cis-Violaxanthin in the cytosol. violaxanthin-neoxanthin isomerase (epoxide-opening) (EC 5.3.99.9), encoded by 2042029_._3_._peg_._1236 or 2042029_._3_._peg_._1776.
Subsystem: Carotenoid biosynthesis

- (Z)-Phenylacetaldehyde oxime <-> H2O + Benzyl cyanide in the cytosol. (Z)-phenylacetaldehyde-oxime hydro-lyase (EC 4.99.1.7), encoded by 2042029_._3_._peg_._565.
Subsystem: Cyanoamino acid metabolism

- NADH + H+ + Chloral hydrate <-> H2O + NAD + Trichloroethanol in the cytosol. Trichloroethanol:NAD+ oxidoreductase (EC 1.1.1.1), encoded by 2042029_._3_._peg_._1335 or 2042029_._3_._peg_._2217 or 2042029_._3_._peg_._513.
Subsystem: Metabolism of xenobiotics by cytochrome P450

- CMP-N-acetylneuraminate + GM3 <-> CMP + H+ + GD3 in the cytosol. CMP-N-acetylneuraminate:alpha-N-acetylneuraminyl-2,3-beta-D-galactoside alpha-2,8-N-acetylneuraminyltransferase (EC 2.4.99.8), encoded by 2042029_._3_._peg_._757.
- H2O + GM1 <-> Galactose + GM2 in the cytosol. D-Galactosyl-N-acetyl-D-galactosaminyl-(N-acetylneuraminyl)-D- galactosyl-D-glucosylceramide galactohydrolase (EC 3.2.1.23), encoded by 2042029_._3_._peg_._2086.
Subsystem: Glycosphingolipid biosynthesis - ganglio series

- Homocysteine + S-Methyl-L-methionine <-> 2 L-Methionine + H+ in the cytosol. S-methylmethionine homocysteine transmethylase (EC 2.1.1.10), encoded by 2042029_._3_._peg_._1908 or 2042029_._3_._peg_._407.
Subsystem: L-methionine salvage from L-homocysteine

- ATP + DMAPP <-> PPi + H+ + Isopentenyl-ATP in the cytosol. 2-Isopentenyl-diphosphate:ATP delta2-isopentenyltransferase (EC 2.5.1.-, 2.5.1.112), encoded by 2042029_._3_._peg_._2204.
- ADP + DMAPP <-> PPi + H+ + Isopentenyl-ADP in the cytosol. 2-Isopentenyl-diphosphate:ADP delta2-isopentenyltransferase (EC 2.5.1.-, 2.5.1.112), encoded by 2042029_._3_._peg_._2204.
Subsystem: Zeatin biosynthesis

- NADPH + H+ + N2-Acetyl-L-aminoadipyl-delta-phosphate -> NADP + Phosphate + N2-Acetyl-L-aminoadipate semialdehyde in the cytosol. rxn04658 (EC 1.2.1.-), encoded by 2042029_._3_._peg_._1954.
Subsystem: L-lysine biosynthesis V

- PRPP + 5-FU <-> PPi + 5-Fluorouridine monophosphate in the cytosol. 5-fluorouridine monophosphate:diphosphate phospho-alpha-D-ribosyl-transferase (EC 2.4.2.10), encoded by 2042029_._3_._peg_._1241.
- H2O + H+ + 5'-Deoxy-5-fluorocytidine <-> NH3 + Doxifluridine in the cytosol. 5'-deoxy-5-fluorocytidine aminohydrolase (EC 3.5.4.5), encoded by 2042029_._3_._peg_._760.
Subsystem: Drug metabolism - other enzymes

- H2O + Acrylamide -> NH3 + Acrylate in the cytosol. AMID5 (EC 3.5.1.4), encoded by 2042029_._3_._peg_._1997.
Subsystem: Styrene degradation

- CO2 + 2-Oxobutyrate <-> H+ + Methyloxaloacetate in the cytosol. methyloxaloacetate carboxy-lyase (2-oxobutanoate-forming) (EC 4.1.1.3), encoded by 2042029_._3_._peg_._1259.
Subsystem: C5-Branched dibasic acid metabolism

- NAD + 3,4-Dihydroxyphenylethyleneglycol <-> NADH + H+ + 3,4-Dihydroxymandelaldehyde in the cytosol. 3,4-Dihydroxyphenylethyleneglycol:NAD+ oxidoreductase (EC 1.1.1.1), encoded by 2042029_._3_._peg_._1335 or 2042029_._3_._peg_._2217 or 2042029_._3_._peg_._513.
Subsystem: Tyrosine metabolism

- ATP + Sedoheptulose7-phosphate <-> ADP + H+ + Sedoheptulose 1,7-bisphosphate in the cytosol. ATP:Sedoheptulose 7-phosphate 1-phosphotransferase (EC 2.7.1.11), encoded by 2042029_._3_._peg_._1286 or 2042029_._3_._peg_._142.
Subsystem: sedoheptulose bisphosphate bypass

- NADP + D-glucose-6-phosphate <-> NADPH + H+ + 6-phospho-D-glucono-1-5-lactone in the cytosol. D-glucose-6-phosphate:NADP+ 1-oxidoreductase (EC 1.1.1.363, 1.1.1.49), encoded by 2042029_._3_._peg_._400.
Subsystem: pentose phosphate pathway (oxidative branch) I

- 3 S-Adenosyl-L-methionine <-> 4 H+ + 3 5-Methylthioadenosine + Nicotianamine in the cytosol. S-adenosyl-L-methionine:S-adenosyl-L-methionine 3-amino-3-carboxypropyltransferase (EC 2.5.1.43), encoded by 2042029_._3_._peg_._985.
Subsystem: 2'-deoxymugineic acid phytosiderophore biosynthesis

- D-Arabinonate <-> H2O + 2-Dehydro-3-deoxy-D-xylonate in the cytosol. D-Arabinonate hydro-lyase (EC 4.2.1.5), encoded by 2042029_._3_._peg_._1704.
Subsystem: superpathway of pentose and pentitol degradation

- NAD + CoA + 3MOP -> NADH + CO2 + 2-Methylbutyryl-CoA in the cytosol. (S)-3-methyl-2-oxopentanoate:NAD+ 2-oxidoreductase (CoA-methylbutanoylating) (EC 1.2.1.-, 1.2.1.25), no gene assigned.
Subsystem: L-isoleucine degradation I

- UDP-N-acetyl-D-mannosamine + Undecaprenyl diphospho N-acetyl-glucosamine -> UDP + N-Acetyl-beta-D-mannosaminyl-1,4-N-acetyl-D- glucosaminyldiphosphoundecaprenol in the cytosol. UDP-N-acetyl-D-mannosamine:N-acetyl-beta-D-glucosaminyldiphosphoundecaprenol beta-1,4-N-acetylmannosaminyltransferase (EC 2.4.1.187), no gene assigned.
Subsystem: poly(ribitol phosphate) wall teichoic acid biosynthesis I (B. subtilis)

- NAD + CoA + 4MOP -> NADH + CO2 + Isovaleryl-CoA in the cytosol. 4-methyl-2-oxopentanoate:NAD+ oxidoreductase (CoA-mehtylpropanoylating) (EC 1.2.1.25), no gene assigned.
Subsystem: L-leucine degradation I

- UDP-N-acetylglucosamine + Undecaprenylphosphate -> UMP + Undecaprenyl diphospho N-acetyl-glucosamine in the cytosol. UDP-N-acetyl-D-glucosamine:undecaprenyl-phosphate N-acetyl-D-glucosamine phosphotransferase (EC 2.7.8.33), no gene assigned.
Subsystem: enterobacterial common antigen biosynthesis